One subsystem of Trypanosoma cruzi Dm28c_GCA_003177105.1.seed (wupeng1998/PEAR), a genome-scale metabolic model of Trypanosoma cruzi Dm28c: 17 reactions and 7 genes.
The model file names no subsystems; reactions are grouped by the subsystem or pathway that their identifiers have in BiGG, VMH, KEGG or MetaCyc, so a group may be only a fragment of its pathway.

1. [Acyl-carrier-protein] acetyltransferase
   CoA + H+ + hexadecanoyl-acp ⇌ Palmitoyl-CoA + ACP  (cytosol)
   Genes: PWV02478.1

2. Malonyl-CoA:[acyl-carrier-protein] S-malonyltransferase, EC 2.3.1.39, 2.3.1.85, 2.3.1.86
   H+ + Malonyl-CoA + ACP ⇌ CoA + Malonyl-acyl-carrierprotein-  (cytosol)
   Genes: PWV02478.1

3. butyryl-[acyl-carrier protein]:malonyl-[acyl-carrier-protein] C-acyltransferase (decarboxylating), EC 2.3.1.179, 2.3.1.180, 2.3.1.41
   Butyryl-ACP + Malonyl-acyl-carrierprotein- → CO2 + 3-Oxohexanoyl-[acp] + ACP  (cytosol)
   Genes: PWU99443.1 or PWU99442.1

4. acetyl-CoA:[acyl-carrier-protein] S-acetyltransferase, EC 2.3.1.179, 2.3.1.180, 2.3.1.38
   Acetyl-CoA + ACP → CoA + Acetyl-ACP  (cytosol)

5. Acyl-[acyl-carrier-protein]:malonyl-[acyl-carrier-protein] C-acyltransferase (decarboxylating), EC 2.3.1.179, 2.3.1.180, 2.3.1.41
   Malonyl-acyl-carrierprotein- + Acetyl-ACP → CO2 + Acetoacetyl-ACP + ACP  (cytosol)
   Genes: PWU99443.1 or PWU99442.1

6. hexanoyl-[acyl-carrier protein]:malonyl-[acyl-carrier-protein] C-acyltransferase (decarboxylating), EC 2.3.1.179, 2.3.1.180, 2.3.1.41
   H+ + Hexanoyl-ACP + Malonyl-acyl-carrierprotein- → CO2 + 3-oxooctanoyl-acp + ACP  (cytosol)
   Genes: PWU99443.1 or PWU99442.1

7. Decanoyl-[acyl-carrier protein]:malonyl-[acyl-carrier-protein] C-acyltransferase (decarboxylating), EC 2.3.1.179, 2.3.1.180, 2.3.1.41
   Decanoyl-ACP + Malonyl-acyl-carrierprotein- → CO2 + 3-oxododecanoyl-acp + ACP  (cytosol)
   Genes: PWU99443.1 or PWU99442.1

8. dodecanoyl-[acyl-carrier-protein]:malonyl-[acyl-carrier-protein] C-acyltransferase (decarboxylating), EC 2.3.1.179, 2.3.1.180, 2.3.1.41
   Dodecanoyl-ACP + Malonyl-acyl-carrierprotein- → CO2 + 3-oxotetradecanoyl-acp + ACP  (cytosol)
   Genes: PWU99443.1 or PWU99442.1

9. Tetradecanoyl-[acyl-carrier protein]:malonyl-[acyl-carrier-protein] C-acyltransferase (decarboxylating), EC 2.3.1.179, 2.3.1.180, 2.3.1.41
   Myristoyl-ACP + Malonyl-acyl-carrierprotein- → CO2 + 3-oxohexadecanoyl-acp + ACP  (cytosol)
   Genes: PWU99443.1 or PWU99442.1

10. Octanoyl-[acyl-carrier protein]:malonyl-[acyl-carrier-protein] C-acyltransferase (decarboxylating), EC 2.3.1.179, 2.3.1.180, 2.3.1.41
   Octanoyl-ACP + Malonyl-acyl-carrierprotein- → CO2 + 3-oxodecanoyl-acp + ACP  (cytosol)
   Genes: PWU99443.1 or PWU99442.1

11. Palmitate:CoA ligase (AMP-forming), EC 6.2.1.3
   ATP + CoA + Palmitate → PPi + AMP + H+ + Palmitoyl-CoA  (cytosol)
   Genes: PWU84718.1 or PWU90926.1 or PWU93692.1 or PWU87758.1

12. (3R)-3-Hydroxypalmitoyl-[acyl-carrier-protein] hydro-lyase, EC 2.3.1.85, 2.3.1.86, 4.2.1.59
   (2E)-Tetradecenoyl-[acp] + H2O → HMA  (cytosol)

13. Decanoyl-[acyl-carrier protein]:malonyl-CoA C-acyltransferase(decarboxylating, oxoacyl- and enoyl-reducing), EC 1.3.1.9, 2.3.1.86
   (2E)-Decenoyl-[acp] + NADH + 2 H+ → NAD + Decanoyl-ACP  (cytosol)

14. Hexanoyl-[acyl-carrier protein]:oxoacyl- and enoyl-reducing and thioester-hydrolysing), EC 1.3.1.10, 1.3.1.39, 2.3.1.85
   (2E)-Hexenoyl-[acp] + NADPH + H+ → NADP + Hexanoyl-ACP  (cytosol)

15. Octanoyl-[acyl-carrier protein]:malonyl-CoA C-acyltransferase(decarboxylating, oxoacyl- and enoyl-reducing), EC 1.3.1.9, 2.3.1.86
   (2E)-Octenoyl-[acp] + NADH + H+ → NAD + Octanoyl-ACP  (cytosol)

16. Acetyl-CoA:carbon-dioxide ligase (ADP-forming), EC 6.4.1.2
   ATP + Acetyl-CoA + H2CO3 → ADP + Phosphate + H+ + Malonyl-CoA  (cytosol)

17. Dodecanoyl-[acyl-carrier protein]: malonyl-CoA C-acyltransferase(decarboxylating, oxoacyl- and enoyl-reducing and thioester-hydrolysing), EC 1.3.1.10, 1.3.1.39, 2.3.1.85
   (2E)-Dodecenoyl-[acp] + NADPH + 2 H+ → NADP + Dodecanoyl-ACP  (cytosol)

Genes: PWU99443.1, PWU99442.1, PWV02478.1, PWU84718.1, PWU90926.1, PWU93692.1, PWU87758.1

Subsystem: Fatty acid biosynthesis